One subsystem of BPE_RA9 (Devlin-Moyer/macaw), a genome-scale metabolic model of an organism or community that the file does not name: 6 reactions and 8 genes.

reaction | equation | compartment | EC | gene rule | PMID
N-acetylornithine aminotransferase;acetylornithine transaminase | 2-oxoglutarate + N-acetyl-L-ornithine ⇌ N-acetyl-L-glutamate 5-semialdehyde + L-glutamate | system | 2.6.1.11 | BP0451 or BP3539 | -
acetylglutamate synthase;L-glutamate N-acetyltransferase;N-acetylglutamate synthase | acetyl-CoA + L-glutamate ⇌ N-acetyl-L-glutamate + CoA + H+ | system | 2.3.1.1 | BP2335 | -
carbamoyl phosphate synthase;carbamoyl-phosphate synthetase;glutamine-dependent carbamoyl-phosphate synthase;carbamoyl-phosphate synthase (glutamine-hydrolysing);carbamoyl phosphate synthetase | 2 ATP + L-glutamine + hydrogencarbonate + H2O → 2 ADP + carbamoyl phosphate + L-glutamate + 2 H+ + phosphate | system | 6.3.5.5 | BP1452 or BP1453 | -
ornithine carbamoyltransferase;ornithine carbamoyltransferase, catabolic;L-ornithine carbamoyltransferase | carbamoyl phosphate + L-ornithine ⇌ L-citrulline + H+ + phosphate | system | 2.1.3.3 | BP3538 | -
argininosuccinate synthase;arginosuccinate synthetase | ATP + L-aspartate + L-citrulline → AMP + L-arginino-succinate + diphosphate + H+ | system | 6.3.4.5 | BP3537 | -
argininosuccinate lyase;argininosuccinase | L-arginino-succinate ⇌ L-arginine + fumarate | system | 4.3.2.1 | BP2702 | -

Subsystem: L-arginine biosynthesis II (acetyl cycle)